Sulfur metabolism in Pseudomonas putida KT2440
Subsystem of m9-EX_fru_e:1.32Context_Model (extrevaro/e-merlin), a genome-scale metabolic model of Pseudomonas putida KT2440. It holds 3 reactions and 6 genes.
The model file names no subsystems; reactions are grouped by the subsystem or pathway that their identifiers have in BiGG, VMH, KEGG or MetaCyc, so a group may be only a fragment of its pathway.

1. Adenosine 5'-phosphosulfate reductase;, EC 1.8.4.10
   Adenosine 5'-phosphosulfate + Reduced thioredoxin => AMP C10H12N5O7P + 2 H+ + Sulfite + Oxidized thioredoxin  (cytosol)
   Genes: (PP_0510 and PP_2328) or (PP_2328 and PP_5069) or (PP_2328 and PP_5215)

2. Adenosine 5  phosphosulfate reductase
   Adenosine 5'-phosphosulfate + Glutaredoxin (reduced) => AMP C10H12N5O7P + Glutaredoxin (oxidized) + 2 H+ + Sulfite  (cytosol)
   Genes: (PP_2328 and PP_2958) or (PP_2328 and PP_5054)

3. Aminoacetaldehyde oxidation
   Aminoacetaldehyde + H2O + NAD+ => Glycine + 2 H+ + NADH  (cytosol)

Genes: PP_0510, PP_2328, PP_5069, PP_5215, PP_2958, PP_5054